Phosphatidylethanolamine Biosynthesis PE(22:2(13Z,16Z)/20:1(11Z)) (PW133278)

Organism: Mus musculus
Category: Metabolic
Propagated by homology from PW016578

Summary:
Phosphatidylethanolamines (PE) are a class of phospholipids that incorporate a phosphoric acid headgroup into a diacylglycerol backbone. They are the second most abundant phospholipid in eukaryotic cell membranes, and contrary to phosphatidylcholine, it is concentrated with phosphatidylserine in the cell membrane's inner leaflet. In Homo sapiens, there exist two phosphatidylethanolamine biosynthesis pathways. In the visualization, all enzymes that are dark green in colour are membrane-localized. The first pathway synthesizes phosphatidylethanolamine from ethanolamine via the Kennedy pathway. First, the cytosol-localized enzyme choline/ethanolamine kinase catalyzes the conversion of choline into phosphocholine. Second, choline-phosphate cytidylyltransferase, localized to the endoplasmic reticulum membrane, catalyzes the conversion of phosphocholine to CDP-choline. Last, choline/ethanolaminephosphotransferase catalyzes phosphatidylcholine biosynthesis from CDP-choline. It requires either magnesium or manganese ions as cofactors. Phosphatidylethanolamine is also synthesized from phosphatidylserine at the mitochondrial inner membrane by phosphatidylserine decarboxylase. Phosphatidylserine, itself, is synthesized using a base-exchange reaction with phosphatidylcholine. This reaction is catalyzed by phosphatidylserine synthase which is located in the endoplasmic reticulum membrane.

Reactions among these elements:
1. Ethanolamine + Adenosine triphosphate => O-Phosphoethanolamine + Adenosine diphosphate + Hydrogen Ion; catalysed by Choline/ethanolamine kinase (Chka)
2. Cytidine triphosphate + O-Phosphoethanolamine => Pyrophosphate + CDP-ethanolamine; catalysed by Ethanolamine-phosphate cytidylyltransferase (Pcyt2)
3. CDP-ethanolamine + DG(22:2(13Z,16Z)/20:1(11Z)/0:0) => Cytidine monophosphate + PE(22:2(13Z,16Z)/20:1(11Z)); catalysed by Choline/ethanolaminephosphotransferase
4. PC(22:2(13Z,16Z)/20:1(11Z)) + L-Serine => Choline + PS(22:2(13Z,16Z)/20:1(11Z)); catalysed by Phosphatidylserine synthase
5. PS(22:2(13Z,16Z)/20:1(11Z)) => PE(22:2(13Z,16Z)/20:1(11Z)) + Carbon dioxide; catalysed by Phosphatidylserine decarboxylase

Proteins:
Ethanolamine-phosphate cytidylyltransferase (Pcyt2, Q922E4)

Metabolites:
Adenosine diphosphate; Adenosine triphosphate; Carbon dioxide; CDP-ethanolamine; Choline; Cytidine monophosphate; Cytidine triphosphate; DG(22:2(13Z,16Z)/20:1(11Z)/0:0); Ethanolamine; Hydrogen Ion; L-Serine; O-Phosphoethanolamine; PC(22:2(13Z,16Z)/20:1(11Z)); PE(22:2(13Z,16Z)/20:1(11Z)); Phosphatidylcholine; PS(22:2(13Z,16Z)/20:1(11Z)); Pyrophosphate